One subsystem of Cellulomonas_0 (cgj-tang/MAMBO_MCMC_run), a genome-scale metabolic model of an organism or community that the file does not name: 7 reactions and 10 genes.
The model file names no subsystems; reactions are grouped by the subsystem or pathway that their identifiers have in BiGG, VMH, KEGG or MetaCyc, so a group may be only a fragment of its pathway.

1. 4-Hydroxy-2-oxoglutarate glyoxylate-lyase, EC 4.1.3.16, 4.1.3.42
   4-Hydroxy-2-oxoglutarate ⇌ Pyruvate + Glyoxalate  (cytosol_0)
   Genes: (kb|g.1537.peg.3410) and (kb|g.1537.peg.3410)

2. Isocitrate glyoxylate-lyase, EC 4.1.3.1
   Isocitrate ⇌ Succinate + Glyoxalate  (cytosol_0)
   Genes: kb|g.1537.peg.1205

3. hydrogen-peroxide:hydrogen-peroxide oxidoreductase, EC 1.11.1.21, 1.11.1.6
   2 H2O2 → 2 H2O + O2  (cytosol_0)
   Genes: kb|g.1537.peg.535

4. 2-Phosphoglycolate phosphohydrolase, EC 3.1.3.18
   H2O + 2-Phosphoglycolate → Phosphate + H+ + Glycolate  (cytosol_0)
   Genes: (kb|g.1537.peg.3163) or (kb|g.1537.peg.619) or (kb|g.1537.peg.542)

5. (S)-2-Hydroxy-acid:oxygen 2-oxidoreductase, EC 1.1.3.15
   O2 + Glycolate → H2O2 + Glyoxalate  (cytosol_0)
   Genes: kb|g.1537.peg.261

6. 10-Formyltetrahydrofolate amidohydrolase, EC 3.5.1.10
   H2O + 10-Formyltetrahydrofolate → Formate + H+ + Tetrahydrofolate  (cytosol_0)
   Genes: kb|g.1537.peg.2716

7. Formate:NAD+ oxidoreductase, EC 1.17.1.9, 1.2.1.2
   NAD + Formate → NADH + CO2  (cytosol_0)
   Genes: (kb|g.1537.peg.3624) or (kb|g.1537.peg.3195)

Subsystem: Glyoxylate and dicarboxylate metabolism